Organism: Homo sapiens

Associated metabolites:
PC(22:5(7Z,10Z,13Z,16Z,19Z)/20:4(5Z,8Z,11Z,14Z)-OH(19S)); PC(22:5(7Z,10Z,13Z,16Z,19Z)/20:4(5Z,8Z,11Z,14Z)-OH(20)); PC(22:5(7Z,10Z,13Z,16Z,19Z)/20:4(6E,8Z,11Z,13E)-2OH(5S,15S)); PC(22:5(7Z,10Z,13Z,16Z,19Z)/20:4(6E,8Z,11Z,14Z)+=O(5)); PC(22:5(7Z,10Z,13Z,16Z,19Z)/20:4(6E,8Z,11Z,14Z)-OH(5S)); PC(22:5(7Z,10Z,13Z,16Z,19Z)/20:4(6Z,8E,10E,14Z)-2OH(5S,12R)); PC(22:5(7Z,10Z,13Z,16Z,19Z)/20:4(7E,9E,11Z,13E)-3OH(5S,6R,15S)); PC(22:5(7Z,10Z,13Z,16Z,19Z)/20:4(8Z,11Z,14Z,17Z)-2OH(5S,6R)); PC(22:5(7Z,10Z,13Z,16Z,19Z)/20:5(5Z,8Z,10E,14Z,17Z)-OH(12)); PC(22:5(7Z,10Z,13Z,16Z,19Z)/20:5(5Z,8Z,11Z,14Z,16E)-OH(18)); PC(22:5(7Z,10Z,13Z,16Z,19Z)/20:5(5Z,8Z,11Z,14Z,16E)-OH(18R)); PC(22:5(7Z,10Z,13Z,16Z,19Z)/20:5(6E,8Z,11Z,14Z,17Z)-OH(5)); PC(22:5(7Z,10Z,13Z,16Z,19Z)/20:5(7Z,9Z,11E,13E,17Z)-3OH(5,6,15)); PC(22:5(7Z,10Z,13Z,16Z,19Z)/22:5(4Z,7Z,10Z,13Z,19Z)-O(16,17)); PC(22:5(7Z,10Z,13Z,16Z,19Z)/22:6(4Z,7Z,10Z,12E,16Z,19Z)-OH(14)); PC(22:5(7Z,10Z,13Z,16Z,19Z)/22:6(4Z,7Z,10Z,13E,15E,19Z)-OH(17)); PC(22:5(7Z,10Z,13Z,16Z,19Z)/22:6(4Z,7Z,11E,13Z,15E,19Z)-2OH(10S,17)); PC(22:5(7Z,10Z,13Z,16Z,19Z)/22:6(4Z,8Z,10Z,13Z,16Z,19Z)-OH(7)); PC(22:5(7Z,10Z,13Z,16Z,19Z)/22:6(5Z,7Z,10Z,13Z,16Z,19Z)-OH(4)); PC(22:5(7Z,10Z,13Z,16Z,19Z)/22:6(5Z,8E,10Z,13Z,15E,19Z)-2OH(7S, 17S)); PC(22:5(7Z,10Z,13Z,16Z,19Z)/5-iso PGF2VI); PC(22:5(7Z,10Z,13Z,16Z,19Z)/6 keto-PGF1alpha); PC(22:5(7Z,10Z,13Z,16Z,19Z)/LTE4); PC(22:5(7Z,10Z,13Z,16Z,19Z)/PGD1); PC(22:5(7Z,10Z,13Z,16Z,19Z)/PGD2); PC(22:5(7Z,10Z,13Z,16Z,19Z)/PGE1); PC(22:5(7Z,10Z,13Z,16Z,19Z)/PGE2); PC(22:5(7Z,10Z,13Z,16Z,19Z)/PGF1alpha); PC(22:5(7Z,10Z,13Z,16Z,19Z)/PGF2alpha); PC(22:5(7Z,10Z,13Z,16Z,19Z)/PGJ2); PC(22:5(7Z,10Z,13Z,16Z,19Z)/TXB2); PC(22:6(4Z,7Z,10Z,12E,16Z,19Z)-OH(14)/14:0); PC(22:6(4Z,7Z,10Z,12E,16Z,19Z)-OH(14)/14:1(9Z)); PC(22:6(4Z,7Z,10Z,12E,16Z,19Z)-OH(14)/15:0); PC(22:6(4Z,7Z,10Z,12E,16Z,19Z)-OH(14)/16:0); PC(22:6(4Z,7Z,10Z,12E,16Z,19Z)-OH(14)/16:1(9Z)); PC(22:6(4Z,7Z,10Z,12E,16Z,19Z)-OH(14)/17:0); PC(22:6(4Z,7Z,10Z,12E,16Z,19Z)-OH(14)/18:0); PC(22:6(4Z,7Z,10Z,12E,16Z,19Z)-OH(14)/18:1(11Z)); PC(22:6(4Z,7Z,10Z,12E,16Z,19Z)-OH(14)/18:1(9Z)); PC(22:6(4Z,7Z,10Z,12E,16Z,19Z)-OH(14)/18:2(9Z,12Z)); PC(22:6(4Z,7Z,10Z,12E,16Z,19Z)-OH(14)/18:3(6Z,9Z,12Z)); PC(22:6(4Z,7Z,10Z,12E,16Z,19Z)-OH(14)/18:3(9Z,12Z,15Z)); PC(22:6(4Z,7Z,10Z,12E,16Z,19Z)-OH(14)/18:4(6Z,9Z,12Z,15Z)); PC(22:6(4Z,7Z,10Z,12E,16Z,19Z)-OH(14)/20:0); PC(22:6(4Z,7Z,10Z,12E,16Z,19Z)-OH(14)/20:1(11Z)); PC(22:6(4Z,7Z,10Z,12E,16Z,19Z)-OH(14)/20:2(11Z,14Z)); PC(22:6(4Z,7Z,10Z,12E,16Z,19Z)-OH(14)/20:3(5Z,8Z,11Z)); PC(22:6(4Z,7Z,10Z,12E,16Z,19Z)-OH(14)/20:3(8Z,11Z,14Z)); PC(22:6(4Z,7Z,10Z,12E,16Z,19Z)-OH(14)/20:4(5Z,8Z,11Z,14Z)); PC(22:6(4Z,7Z,10Z,12E,16Z,19Z)-OH(14)/20:4(8Z,11Z,14Z,17Z)); PC(22:6(4Z,7Z,10Z,12E,16Z,19Z)-OH(14)/20:5(5Z,8Z,11Z,14Z,17Z)); PC(22:6(4Z,7Z,10Z,12E,16Z,19Z)-OH(14)/22:0); PC(22:6(4Z,7Z,10Z,12E,16Z,19Z)-OH(14)/22:1(13Z)); PC(22:6(4Z,7Z,10Z,12E,16Z,19Z)-OH(14)/22:2(13Z,16Z)); PC(22:6(4Z,7Z,10Z,12E,16Z,19Z)-OH(14)/22:3(10Z,13Z,16Z)); PC(22:6(4Z,7Z,10Z,12E,16Z,19Z)-OH(14)/22:4(7Z,10Z,13Z,16Z)); PC(22:6(4Z,7Z,10Z,12E,16Z,19Z)-OH(14)/22:5(4Z,7Z,10Z,13Z,16Z)); PC(22:6(4Z,7Z,10Z,12E,16Z,19Z)-OH(14)/22:5(7Z,10Z,13Z,16Z,19Z)); PC(22:6(4Z,7Z,10Z,12E,16Z,19Z)-OH(14)/22:6(4Z,7Z,10Z,13Z,16Z,19Z)); PC(22:6(4Z,7Z,10Z,12E,16Z,19Z)-OH(14)/24:0); PC(22:6(4Z,7Z,10Z,12E,16Z,19Z)-OH(14)/24:1(15Z)); PC(22:6(4Z,7Z,10Z,12E,16Z,19Z)-OH(14)/2:0); PC(22:6(4Z,7Z,10Z,12E,16Z,19Z)-OH(14)/DiMe(11,3)); PC(22:6(4Z,7Z,10Z,12E,16Z,19Z)-OH(14)/DiMe(13,5)); PC(22:6(4Z,7Z,10Z,12E,16Z,19Z)-OH(14)/DiMe(9,3)); PC(22:6(4Z,7Z,10Z,12E,16Z,19Z)-OH(14)/DiMe(9,5)); PC(22:6(4Z,7Z,10Z,12E,16Z,19Z)-OH(14)/P-16:0); PC(22:6(4Z,7Z,10Z,12E,16Z,19Z)-OH(14)/P-18:0); PC(22:6(4Z,7Z,10Z,12E,16Z,19Z)-OH(14)/P-18:1(11Z)); PC(22:6(4Z,7Z,10Z,12E,16Z,19Z)-OH(14)/P-18:1(9Z)); PC(22:6(4Z,7Z,10Z,13E,15E,19Z)-OH(17)/14:0); PC(22:6(4Z,7Z,10Z,13E,15E,19Z)-OH(17)/14:1(9Z)); PC(22:6(4Z,7Z,10Z,13E,15E,19Z)-OH(17)/15:0); PC(22:6(4Z,7Z,10Z,13E,15E,19Z)-OH(17)/16:0); PC(22:6(4Z,7Z,10Z,13E,15E,19Z)-OH(17)/16:1(9Z)); PC(22:6(4Z,7Z,10Z,13E,15E,19Z)-OH(17)/17:0); PC(22:6(4Z,7Z,10Z,13E,15E,19Z)-OH(17)/18:0); PC(22:6(4Z,7Z,10Z,13E,15E,19Z)-OH(17)/18:1(11Z)); PC(22:6(4Z,7Z,10Z,13E,15E,19Z)-OH(17)/18:1(9Z)); PC(22:6(4Z,7Z,10Z,13E,15E,19Z)-OH(17)/18:2(9Z,12Z)); PC(22:6(4Z,7Z,10Z,13E,15E,19Z)-OH(17)/18:3(6Z,9Z,12Z)); PC(22:6(4Z,7Z,10Z,13E,15E,19Z)-OH(17)/18:3(9Z,12Z,15Z)); PC(22:6(4Z,7Z,10Z,13E,15E,19Z)-OH(17)/18:4(6Z,9Z,12Z,15Z)); PC(22:6(4Z,7Z,10Z,13E,15E,19Z)-OH(17)/20:0); PC(22:6(4Z,7Z,10Z,13E,15E,19Z)-OH(17)/20:1(11Z)); PC(22:6(4Z,7Z,10Z,13E,15E,19Z)-OH(17)/20:2(11Z,14Z)); PC(22:6(4Z,7Z,10Z,13E,15E,19Z)-OH(17)/20:3(5Z,8Z,11Z)); PC(22:6(4Z,7Z,10Z,13E,15E,19Z)-OH(17)/20:3(8Z,11Z,14Z)); PC(22:6(4Z,7Z,10Z,13E,15E,19Z)-OH(17)/20:4(5Z,8Z,11Z,14Z)); PC(22:6(4Z,7Z,10Z,13E,15E,19Z)-OH(17)/20:4(8Z,11Z,14Z,17Z)); PC(22:6(4Z,7Z,10Z,13E,15E,19Z)-OH(17)/20:5(5Z,8Z,11Z,14Z,17Z)); PC(22:6(4Z,7Z,10Z,13E,15E,19Z)-OH(17)/22:0); PC(22:6(4Z,7Z,10Z,13E,15E,19Z)-OH(17)/22:1(13Z)); PC(22:6(4Z,7Z,10Z,13E,15E,19Z)-OH(17)/22:2(13Z,16Z)); PC(22:6(4Z,7Z,10Z,13E,15E,19Z)-OH(17)/22:3(10Z,13Z,16Z)); PC(22:6(4Z,7Z,10Z,13E,15E,19Z)-OH(17)/22:4(7Z,10Z,13Z,16Z)); PC(22:6(4Z,7Z,10Z,13E,15E,19Z)-OH(17)/22:5(4Z,7Z,10Z,13Z,16Z)); PC(22:6(4Z,7Z,10Z,13E,15E,19Z)-OH(17)/22:5(7Z,10Z,13Z,16Z,19Z)); PC(22:6(4Z,7Z,10Z,13E,15E,19Z)-OH(17)/22:6(4Z,7Z,10Z,13Z,16Z,19Z)); PC(22:6(4Z,7Z,10Z,13E,15E,19Z)-OH(17)/24:0); PC(22:6(4Z,7Z,10Z,13E,15E,19Z)-OH(17)/24:1(15Z)); PC(22:6(4Z,7Z,10Z,13E,15E,19Z)-OH(17)/2:0); PC(22:6(4Z,7Z,10Z,13E,15E,19Z)-OH(17)/DiMe(11,3)); PC(22:6(4Z,7Z,10Z,13E,15E,19Z)-OH(17)/DiMe(11,5)); PC(22:6(4Z,7Z,10Z,13E,15E,19Z)-OH(17)/DiMe(13,5)); PC(22:6(4Z,7Z,10Z,13E,15E,19Z)-OH(17)/DiMe(9,3)); PC(22:6(4Z,7Z,10Z,13E,15E,19Z)-OH(17)/DiMe(9,5)); PC(22:6(4Z,7Z,10Z,13E,15E,19Z)-OH(17)/P-16:0); PC(22:6(4Z,7Z,10Z,13E,15E,19Z)-OH(17)/P-18:0); PC(22:6(4Z,7Z,10Z,13E,15E,19Z)-OH(17)/P-18:1(11Z)); PC(22:6(4Z,7Z,10Z,13E,15E,19Z)-OH(17)/P-18:1(9Z)); PC(22:6(4Z,7Z,10Z,13Z,16Z,19Z)/18:1(12Z)-2OH(9,10)); PC(22:6(4Z,7Z,10Z,13Z,16Z,19Z)/18:1(12Z)-O(9S,10R)); PC(22:6(4Z,7Z,10Z,13Z,16Z,19Z)/18:1(9Z)-O(12,13)); PC(22:6(4Z,7Z,10Z,13Z,16Z,19Z)/18:2(10E,12Z)+=O(9)); PC(22:6(4Z,7Z,10Z,13Z,16Z,19Z)/18:2(9Z,11E)+=O(13)); PC(22:6(4Z,7Z,10Z,13Z,16Z,19Z)/18:3(10,12,15)-OH(9)); PC(22:6(4Z,7Z,10Z,13Z,16Z,19Z)/18:3(9,11,15)-OH(13)); PC(22:6(4Z,7Z,10Z,13Z,16Z,19Z)/20:3(5Z,11Z,14Z)-O(8,9)); PC(22:6(4Z,7Z,10Z,13Z,16Z,19Z)/20:3(5Z,8Z,11Z)-O(14R,15S)); PC(22:6(4Z,7Z,10Z,13Z,16Z,19Z)/20:3(5Z,8Z,14Z)-O(11S,12R)); PC(22:6(4Z,7Z,10Z,13Z,16Z,19Z)/20:3(6,8,11)-OH(5)); PC(22:6(4Z,7Z,10Z,13Z,16Z,19Z)/20:3(8Z,11Z,14Z)-2OH(5,6)); PC(22:6(4Z,7Z,10Z,13Z,16Z,19Z)/20:3(8Z,11Z,14Z)-O(5,6)); PC(22:6(4Z,7Z,10Z,13Z,16Z,19Z)/20:4(5E,8Z,12Z,14Z)-OH(11R)); PC(22:6(4Z,7Z,10Z,13Z,16Z,19Z)/20:4(5Z,7E,11Z,14Z)-OH(9)); PC(22:6(4Z,7Z,10Z,13Z,16Z,19Z)/20:4(5Z,8Z,10E,14Z)-OH(12S)); PC(22:6(4Z,7Z,10Z,13Z,16Z,19Z)/20:4(5Z,8Z,11Z,13E)+=O(15)); PC(22:6(4Z,7Z,10Z,13Z,16Z,19Z)/20:4(5Z,8Z,11Z,13E)-OH(15S)); PC(22:6(4Z,7Z,10Z,13Z,16Z,19Z)/20:4(5Z,8Z,11Z,14Z)-OH(16R)); PC(22:6(4Z,7Z,10Z,13Z,16Z,19Z)/20:4(5Z,8Z,11Z,14Z)-OH(17)); PC(22:6(4Z,7Z,10Z,13Z,16Z,19Z)/20:4(5Z,8Z,11Z,14Z)-OH(18R)); PC(22:6(4Z,7Z,10Z,13Z,16Z,19Z)/20:4(5Z,8Z,11Z,14Z)-OH(19S)); PC(22:6(4Z,7Z,10Z,13Z,16Z,19Z)/20:4(5Z,8Z,11Z,14Z)-OH(20)); PC(22:6(4Z,7Z,10Z,13Z,16Z,19Z)/20:4(6E,8Z,11Z,13E)-2OH(5S,15S)); PC(22:6(4Z,7Z,10Z,13Z,16Z,19Z)/20:4(6E,8Z,11Z,14Z)+=O(5)); PC(22:6(4Z,7Z,10Z,13Z,16Z,19Z)/20:4(6E,8Z,11Z,14Z)-OH(5S)); PC(22:6(4Z,7Z,10Z,13Z,16Z,19Z)/20:4(6Z,8E,10E,14Z)-2OH(5S,12R)); PC(22:6(4Z,7Z,10Z,13Z,16Z,19Z)/20:4(7E,9E,11Z,13E)-3OH(5S,6R,15S)); PC(22:6(4Z,7Z,10Z,13Z,16Z,19Z)/20:4(8Z,11Z,14Z,17Z)-2OH(5S,6R)); PC(22:6(4Z,7Z,10Z,13Z,16Z,19Z)/20:5(5Z,8Z,10E,14Z,17Z)-OH(12)); PC(22:6(4Z,7Z,10Z,13Z,16Z,19Z)/20:5(5Z,8Z,11Z,14Z,16E)-OH(18)); PC(22:6(4Z,7Z,10Z,13Z,16Z,19Z)/20:5(5Z,8Z,11Z,14Z,16E)-OH(18R)); PC(22:6(4Z,7Z,10Z,13Z,16Z,19Z)/20:5(6E,8Z,11Z,14Z,17Z)-OH(5)); PC(22:6(4Z,7Z,10Z,13Z,16Z,19Z)/20:5(7Z,9Z,11E,13E,17Z)-3OH(5,6,15)); PC(22:6(4Z,7Z,10Z,13Z,16Z,19Z)/22:5(4Z,7Z,10Z,13Z,19Z)-O(16,17)); PC(22:6(4Z,7Z,10Z,13Z,16Z,19Z)/22:6(4Z,7Z,10Z,12E,16Z,19Z)-OH(14)); PC(22:6(4Z,7Z,10Z,13Z,16Z,19Z)/22:6(4Z,7Z,10Z,13E,15E,19Z)-OH(17)); PC(22:6(4Z,7Z,10Z,13Z,16Z,19Z)/22:6(4Z,7Z,11E,13Z,15E,19Z)-2OH(10S,17)); PC(22:6(4Z,7Z,10Z,13Z,16Z,19Z)/22:6(4Z,8Z,10Z,13Z,16Z,19Z)-OH(7)); PC(22:6(4Z,7Z,10Z,13Z,16Z,19Z)/22:6(5Z,7Z,10Z,13Z,16Z,19Z)-OH(4)); PC(22:6(4Z,7Z,10Z,13Z,16Z,19Z)/22:6(5Z,8E,10Z,13Z,15E,19Z)-2OH(7S, 17S)); PC(22:6(4Z,7Z,10Z,13Z,16Z,19Z)/5-iso PGF2VI); PC(22:6(4Z,7Z,10Z,13Z,16Z,19Z)/6 keto-PGF1alpha); PC(22:6(4Z,7Z,10Z,13Z,16Z,19Z)/LTE4); PC(22:6(4Z,7Z,10Z,13Z,16Z,19Z)/PGD1); PC(22:6(4Z,7Z,10Z,13Z,16Z,19Z)/PGD2); PC(22:6(4Z,7Z,10Z,13Z,16Z,19Z)/PGE1); PC(22:6(4Z,7Z,10Z,13Z,16Z,19Z)/PGE2); PC(22:6(4Z,7Z,10Z,13Z,16Z,19Z)/PGF1alpha); PC(22:6(4Z,7Z,10Z,13Z,16Z,19Z)/PGF2alpha); PC(22:6(4Z,7Z,10Z,13Z,16Z,19Z)/PGJ2); PC(22:6(4Z,7Z,10Z,13Z,16Z,19Z)/TXB2); PC(22:6(4Z,7Z,11E,13Z,15E,19Z)-2OH(10S,17)/14:0); PC(22:6(4Z,7Z,11E,13Z,15E,19Z)-2OH(10S,17)/14:1(9Z)); PC(22:6(4Z,7Z,11E,13Z,15E,19Z)-2OH(10S,17)/15:0); PC(22:6(4Z,7Z,11E,13Z,15E,19Z)-2OH(10S,17)/16:0); PC(22:6(4Z,7Z,11E,13Z,15E,19Z)-2OH(10S,17)/16:1(9Z)); PC(22:6(4Z,7Z,11E,13Z,15E,19Z)-2OH(10S,17)/17:0); PC(22:6(4Z,7Z,11E,13Z,15E,19Z)-2OH(10S,17)/18:0); PC(22:6(4Z,7Z,11E,13Z,15E,19Z)-2OH(10S,17)/18:1(11Z)); PC(22:6(4Z,7Z,11E,13Z,15E,19Z)-2OH(10S,17)/18:1(9Z)); PC(22:6(4Z,7Z,11E,13Z,15E,19Z)-2OH(10S,17)/18:2(9Z,12Z)); PC(22:6(4Z,7Z,11E,13Z,15E,19Z)-2OH(10S,17)/18:3(6Z,9Z,12Z)); PC(22:6(4Z,7Z,11E,13Z,15E,19Z)-2OH(10S,17)/18:3(9Z,12Z,15Z)); PC(22:6(4Z,7Z,11E,13Z,15E,19Z)-2OH(10S,17)/18:4(6Z,9Z,12Z,15Z)); PC(22:6(4Z,7Z,11E,13Z,15E,19Z)-2OH(10S,17)/20:0); PC(22:6(4Z,7Z,11E,13Z,15E,19Z)-2OH(10S,17)/20:1(11Z)); PC(22:6(4Z,7Z,11E,13Z,15E,19Z)-2OH(10S,17)/20:2(11Z,14Z)); PC(22:6(4Z,7Z,11E,13Z,15E,19Z)-2OH(10S,17)/20:3(5Z,8Z,11Z)); PC(22:6(4Z,7Z,11E,13Z,15E,19Z)-2OH(10S,17)/20:3(8Z,11Z,14Z)); PC(22:6(4Z,7Z,11E,13Z,15E,19Z)-2OH(10S,17)/20:4(5Z,8Z,11Z,14Z)); PC(22:6(4Z,7Z,11E,13Z,15E,19Z)-2OH(10S,17)/20:4(8Z,11Z,14Z,17Z)); PC(22:6(4Z,7Z,11E,13Z,15E,19Z)-2OH(10S,17)/20:5(5Z,8Z,11Z,14Z,17Z)); PC(22:6(4Z,7Z,11E,13Z,15E,19Z)-2OH(10S,17)/22:0); PC(22:6(4Z,7Z,11E,13Z,15E,19Z)-2OH(10S,17)/22:1(13Z)); PC(22:6(4Z,7Z,11E,13Z,15E,19Z)-2OH(10S,17)/22:2(13Z,16Z)); PC(22:6(4Z,7Z,11E,13Z,15E,19Z)-2OH(10S,17)/22:3(10Z,13Z,16Z)); PC(22:6(4Z,7Z,11E,13Z,15E,19Z)-2OH(10S,17)/22:4(7Z,10Z,13Z,16Z)); PC(22:6(4Z,7Z,11E,13Z,15E,19Z)-2OH(10S,17)/22:5(4Z,7Z,10Z,13Z,16Z)); PC(22:6(4Z,7Z,11E,13Z,15E,19Z)-2OH(10S,17)/22:5(7Z,10Z,13Z,16Z,19Z)); PC(22:6(4Z,7Z,11E,13Z,15E,19Z)-2OH(10S,17)/22:6(4Z,7Z,10Z,13Z,16Z,19Z)); PC(22:6(4Z,7Z,11E,13Z,15E,19Z)-2OH(10S,17)/24:0); PC(22:6(4Z,7Z,11E,13Z,15E,19Z)-2OH(10S,17)/24:1(15Z)); PC(22:6(4Z,7Z,11E,13Z,15E,19Z)-2OH(10S,17)/2:0); PC(22:6(4Z,7Z,11E,13Z,15E,19Z)-2OH(10S,17)/DiMe(11,3)); PC(22:6(4Z,7Z,11E,13Z,15E,19Z)-2OH(10S,17)/DiMe(11,5)); PC(22:6(4Z,7Z,11E,13Z,15E,19Z)-2OH(10S,17)/DiMe(13,5)); PC(22:6(4Z,7Z,11E,13Z,15E,19Z)-2OH(10S,17)/DiMe(9,3)); PC(22:6(4Z,7Z,11E,13Z,15E,19Z)-2OH(10S,17)/DiMe(9,5)); PC(22:6(4Z,7Z,11E,13Z,15E,19Z)-2OH(10S,17)/P-16:0); PC(22:6(4Z,7Z,11E,13Z,15E,19Z)-2OH(10S,17)/P-18:0); PC(22:6(4Z,7Z,11E,13Z,15E,19Z)-2OH(10S,17)/P-18:1(11Z)); PC(22:6(4Z,7Z,11E,13Z,15E,19Z)-2OH(10S,17)/P-18:1(9Z)); PC(22:6(4Z,8Z,10Z,13Z,16Z,19Z)-OH(7)/14:0); PC(22:6(4Z,8Z,10Z,13Z,16Z,19Z)-OH(7)/14:1(9Z)); PC(22:6(4Z,8Z,10Z,13Z,16Z,19Z)-OH(7)/15:0); PC(22:6(4Z,8Z,10Z,13Z,16Z,19Z)-OH(7)/16:0); PC(22:6(4Z,8Z,10Z,13Z,16Z,19Z)-OH(7)/16:1(9Z)); PC(22:6(4Z,8Z,10Z,13Z,16Z,19Z)-OH(7)/17:0); PC(22:6(4Z,8Z,10Z,13Z,16Z,19Z)-OH(7)/18:0); PC(22:6(4Z,8Z,10Z,13Z,16Z,19Z)-OH(7)/18:1(11Z)); PC(22:6(4Z,8Z,10Z,13Z,16Z,19Z)-OH(7)/18:1(9Z)); PC(22:6(4Z,8Z,10Z,13Z,16Z,19Z)-OH(7)/18:2(9Z,12Z)); PC(22:6(4Z,8Z,10Z,13Z,16Z,19Z)-OH(7)/18:3(6Z,9Z,12Z)); PC(22:6(4Z,8Z,10Z,13Z,16Z,19Z)-OH(7)/18:3(9Z,12Z,15Z)); PC(22:6(4Z,8Z,10Z,13Z,16Z,19Z)-OH(7)/18:4(6Z,9Z,12Z,15Z)); PC(22:6(4Z,8Z,10Z,13Z,16Z,19Z)-OH(7)/20:0); PC(22:6(4Z,8Z,10Z,13Z,16Z,19Z)-OH(7)/20:1(11Z)); PC(22:6(4Z,8Z,10Z,13Z,16Z,19Z)-OH(7)/20:2(11Z,14Z)); PC(22:6(4Z,8Z,10Z,13Z,16Z,19Z)-OH(7)/20:3(5Z,8Z,11Z)); PC(22:6(4Z,8Z,10Z,13Z,16Z,19Z)-OH(7)/20:3(8Z,11Z,14Z)); PC(22:6(4Z,8Z,10Z,13Z,16Z,19Z)-OH(7)/20:4(5Z,8Z,11Z,14Z)); PC(22:6(4Z,8Z,10Z,13Z,16Z,19Z)-OH(7)/20:4(8Z,11Z,14Z,17Z)); PC(22:6(4Z,8Z,10Z,13Z,16Z,19Z)-OH(7)/20:5(5Z,8Z,11Z,14Z,17Z)); PC(22:6(4Z,8Z,10Z,13Z,16Z,19Z)-OH(7)/22:0); PC(22:6(4Z,8Z,10Z,13Z,16Z,19Z)-OH(7)/22:1(13Z)); PC(22:6(4Z,8Z,10Z,13Z,16Z,19Z)-OH(7)/22:2(13Z,16Z)); PC(22:6(4Z,8Z,10Z,13Z,16Z,19Z)-OH(7)/22:3(10Z,13Z,16Z)); PC(22:6(4Z,8Z,10Z,13Z,16Z,19Z)-OH(7)/22:4(7Z,10Z,13Z,16Z)); PC(22:6(4Z,8Z,10Z,13Z,16Z,19Z)-OH(7)/22:5(4Z,7Z,10Z,13Z,16Z)); PC(22:6(4Z,8Z,10Z,13Z,16Z,19Z)-OH(7)/22:5(7Z,10Z,13Z,16Z,19Z)); PC(22:6(4Z,8Z,10Z,13Z,16Z,19Z)-OH(7)/22:6(4Z,7Z,10Z,13Z,16Z,19Z)); PC(22:6(4Z,8Z,10Z,13Z,16Z,19Z)-OH(7)/24:0); PC(22:6(4Z,8Z,10Z,13Z,16Z,19Z)-OH(7)/24:1(15Z)); PC(22:6(4Z,8Z,10Z,13Z,16Z,19Z)-OH(7)/2:0); PC(22:6(4Z,8Z,10Z,13Z,16Z,19Z)-OH(7)/DiMe(11,3)); PC(22:6(4Z,8Z,10Z,13Z,16Z,19Z)-OH(7)/DiMe(11,5)); PC(22:6(4Z,8Z,10Z,13Z,16Z,19Z)-OH(7)/DiMe(13,5)); PC(22:6(4Z,8Z,10Z,13Z,16Z,19Z)-OH(7)/DiMe(9,3)); PC(22:6(4Z,8Z,10Z,13Z,16Z,19Z)-OH(7)/DiMe(9,5)); PC(22:6(4Z,8Z,10Z,13Z,16Z,19Z)-OH(7)/P-16:0); PC(22:6(4Z,8Z,10Z,13Z,16Z,19Z)-OH(7)/P-18:0); PC(22:6(4Z,8Z,10Z,13Z,16Z,19Z)-OH(7)/P-18:1(11Z)); PC(22:6(4Z,8Z,10Z,13Z,16Z,19Z)-OH(7)/P-18:1(9Z)); PC(22:6(5Z,7Z,10Z,13Z,16Z,19Z)-OH(4)/14:0); PC(22:6(5Z,7Z,10Z,13Z,16Z,19Z)-OH(4)/14:1(9Z)); PC(22:6(5Z,7Z,10Z,13Z,16Z,19Z)-OH(4)/15:0); PC(22:6(5Z,7Z,10Z,13Z,16Z,19Z)-OH(4)/16:0); PC(22:6(5Z,7Z,10Z,13Z,16Z,19Z)-OH(4)/16:1(9Z)); PC(22:6(5Z,7Z,10Z,13Z,16Z,19Z)-OH(4)/17:0); PC(22:6(5Z,7Z,10Z,13Z,16Z,19Z)-OH(4)/18:0); PC(22:6(5Z,7Z,10Z,13Z,16Z,19Z)-OH(4)/18:1(11Z)); PC(22:6(5Z,7Z,10Z,13Z,16Z,19Z)-OH(4)/18:1(9Z)); PC(22:6(5Z,7Z,10Z,13Z,16Z,19Z)-OH(4)/18:2(9Z,12Z)); PC(22:6(5Z,7Z,10Z,13Z,16Z,19Z)-OH(4)/18:3(6Z,9Z,12Z)); PC(22:6(5Z,7Z,10Z,13Z,16Z,19Z)-OH(4)/18:3(9Z,12Z,15Z)); PC(22:6(5Z,7Z,10Z,13Z,16Z,19Z)-OH(4)/18:4(6Z,9Z,12Z,15Z)); PC(22:6(5Z,7Z,10Z,13Z,16Z,19Z)-OH(4)/20:0); PC(22:6(5Z,7Z,10Z,13Z,16Z,19Z)-OH(4)/20:1(11Z)); PC(22:6(5Z,7Z,10Z,13Z,16Z,19Z)-OH(4)/20:2(11Z,14Z)); PC(22:6(5Z,7Z,10Z,13Z,16Z,19Z)-OH(4)/20:3(5Z,8Z,11Z)); PC(22:6(5Z,7Z,10Z,13Z,16Z,19Z)-OH(4)/20:3(8Z,11Z,14Z)); PC(22:6(5Z,7Z,10Z,13Z,16Z,19Z)-OH(4)/20:4(5Z,8Z,11Z,14Z)); PC(22:6(5Z,7Z,10Z,13Z,16Z,19Z)-OH(4)/20:4(8Z,11Z,14Z,17Z)); PC(22:6(5Z,7Z,10Z,13Z,16Z,19Z)-OH(4)/20:5(5Z,8Z,11Z,14Z,17Z)); PC(22:6(5Z,7Z,10Z,13Z,16Z,19Z)-OH(4)/22:0); PC(22:6(5Z,7Z,10Z,13Z,16Z,19Z)-OH(4)/22:1(13Z)); PC(22:6(5Z,7Z,10Z,13Z,16Z,19Z)-OH(4)/22:2(13Z,16Z)); PC(22:6(5Z,7Z,10Z,13Z,16Z,19Z)-OH(4)/22:3(10Z,13Z,16Z)); PC(22:6(5Z,7Z,10Z,13Z,16Z,19Z)-OH(4)/22:4(7Z,10Z,13Z,16Z)); PC(22:6(5Z,7Z,10Z,13Z,16Z,19Z)-OH(4)/22:5(4Z,7Z,10Z,13Z,16Z)); PC(22:6(5Z,7Z,10Z,13Z,16Z,19Z)-OH(4)/22:5(7Z,10Z,13Z,16Z,19Z)); PC(22:6(5Z,7Z,10Z,13Z,16Z,19Z)-OH(4)/22:6(4Z,7Z,10Z,13Z,16Z,19Z)); PC(22:6(5Z,7Z,10Z,13Z,16Z,19Z)-OH(4)/24:0); PC(22:6(5Z,7Z,10Z,13Z,16Z,19Z)-OH(4)/24:1(15Z)); PC(22:6(5Z,7Z,10Z,13Z,16Z,19Z)-OH(4)/2:0); PC(22:6(5Z,7Z,10Z,13Z,16Z,19Z)-OH(4)/DiMe(11,3)); PC(22:6(5Z,7Z,10Z,13Z,16Z,19Z)-OH(4)/DiMe(11,5)); PC(22:6(5Z,7Z,10Z,13Z,16Z,19Z)-OH(4)/DiMe(13,5)); PC(22:6(5Z,7Z,10Z,13Z,16Z,19Z)-OH(4)/DiMe(9,3)); PC(22:6(5Z,7Z,10Z,13Z,16Z,19Z)-OH(4)/DiMe(9,5)); PC(22:6(5Z,7Z,10Z,13Z,16Z,19Z)-OH(4)/P-16:0); PC(22:6(5Z,7Z,10Z,13Z,16Z,19Z)-OH(4)/P-18:0); PC(22:6(5Z,7Z,10Z,13Z,16Z,19Z)-OH(4)/P-18:1(11Z)); PC(22:6(5Z,7Z,10Z,13Z,16Z,19Z)-OH(4)/P-18:1(9Z)); PC(22:6(5Z,8E,10Z,13Z,15E,19Z)-2OH(7S, 17S)/14:0); PC(22:6(5Z,8E,10Z,13Z,15E,19Z)-2OH(7S, 17S)/14:1(9Z)); PC(22:6(5Z,8E,10Z,13Z,15E,19Z)-2OH(7S, 17S)/15:0); PC(22:6(5Z,8E,10Z,13Z,15E,19Z)-2OH(7S, 17S)/16:0); PC(22:6(5Z,8E,10Z,13Z,15E,19Z)-2OH(7S, 17S)/16:1(9Z)); PC(22:6(5Z,8E,10Z,13Z,15E,19Z)-2OH(7S, 17S)/17:0); PC(22:6(5Z,8E,10Z,13Z,15E,19Z)-2OH(7S, 17S)/18:0); PC(22:6(5Z,8E,10Z,13Z,15E,19Z)-2OH(7S, 17S)/18:1(11Z)); PC(22:6(5Z,8E,10Z,13Z,15E,19Z)-2OH(7S, 17S)/18:1(9Z)); PC(22:6(5Z,8E,10Z,13Z,15E,19Z)-2OH(7S, 17S)/18:2(9Z,12Z)); PC(22:6(5Z,8E,10Z,13Z,15E,19Z)-2OH(7S, 17S)/18:3(6Z,9Z,12Z)); PC(22:6(5Z,8E,10Z,13Z,15E,19Z)-2OH(7S, 17S)/18:3(9Z,12Z,15Z)); PC(22:6(5Z,8E,10Z,13Z,15E,19Z)-2OH(7S, 17S)/18:4(6Z,9Z,12Z,15Z)); PC(22:6(5Z,8E,10Z,13Z,15E,19Z)-2OH(7S, 17S)/20:0); PC(22:6(5Z,8E,10Z,13Z,15E,19Z)-2OH(7S, 17S)/20:1(11Z)); PC(22:6(5Z,8E,10Z,13Z,15E,19Z)-2OH(7S, 17S)/20:2(11Z,14Z)); PC(22:6(5Z,8E,10Z,13Z,15E,19Z)-2OH(7S, 17S)/20:3(5Z,8Z,11Z)); PC(22:6(5Z,8E,10Z,13Z,15E,19Z)-2OH(7S, 17S)/20:3(8Z,11Z,14Z)); PC(22:6(5Z,8E,10Z,13Z,15E,19Z)-2OH(7S, 17S)/20:4(5Z,8Z,11Z,14Z)); PC(22:6(5Z,8E,10Z,13Z,15E,19Z)-2OH(7S, 17S)/20:4(8Z,11Z,14Z,17Z)); PC(22:6(5Z,8E,10Z,13Z,15E,19Z)-2OH(7S, 17S)/20:5(5Z,8Z,11Z,14Z,17Z)); PC(22:6(5Z,8E,10Z,13Z,15E,19Z)-2OH(7S, 17S)/22:0); PC(22:6(5Z,8E,10Z,13Z,15E,19Z)-2OH(7S, 17S)/22:1(13Z)); PC(22:6(5Z,8E,10Z,13Z,15E,19Z)-2OH(7S, 17S)/22:2(13Z,16Z)); PC(22:6(5Z,8E,10Z,13Z,15E,19Z)-2OH(7S, 17S)/22:3(10Z,13Z,16Z)); PC(22:6(5Z,8E,10Z,13Z,15E,19Z)-2OH(7S, 17S)/22:4(7Z,10Z,13Z,16Z)); PC(22:6(5Z,8E,10Z,13Z,15E,19Z)-2OH(7S, 17S)/22:5(4Z,7Z,10Z,13Z,16Z)); PC(22:6(5Z,8E,10Z,13Z,15E,19Z)-2OH(7S, 17S)/22:5(7Z,10Z,13Z,16Z,19Z)); PC(22:6(5Z,8E,10Z,13Z,15E,19Z)-2OH(7S, 17S)/22:6(4Z,7Z,10Z,13Z,16Z,19Z)); PC(22:6(5Z,8E,10Z,13Z,15E,19Z)-2OH(7S, 17S)/24:0); PC(22:6(5Z,8E,10Z,13Z,15E,19Z)-2OH(7S, 17S)/24:1(15Z)); PC(22:6(5Z,8E,10Z,13Z,15E,19Z)-2OH(7S, 17S)/2:0); PC(22:6(5Z,8E,10Z,13Z,15E,19Z)-2OH(7S, 17S)/DiMe(11,3)); PC(22:6(5Z,8E,10Z,13Z,15E,19Z)-2OH(7S, 17S)/DiMe(11,5)); PC(22:6(5Z,8E,10Z,13Z,15E,19Z)-2OH(7S, 17S)/DiMe(13,5)); PC(22:6(5Z,8E,10Z,13Z,15E,19Z)-2OH(7S, 17S)/DiMe(9,3)); PC(22:6(5Z,8E,10Z,13Z,15E,19Z)-2OH(7S, 17S)/DiMe(9,5)); PC(22:6(5Z,8E,10Z,13Z,15E,19Z)-2OH(7S, 17S)/P-16:0); PC(22:6(5Z,8E,10Z,13Z,15E,19Z)-2OH(7S, 17S)/P-18:0); PC(22:6(5Z,8E,10Z,13Z,15E,19Z)-2OH(7S, 17S)/P-18:1(11Z)); PC(22:6(5Z,8E,10Z,13Z,15E,19Z)-2OH(7S, 17S)/P-18:1(9Z)); PC(24:0/18:1(12Z)-2OH(9,10)); PC(24:0/18:1(12Z)-O(9S,10R)); PC(24:0/18:1(9Z)-O(12,13)); PC(24:0/18:2(10E,12Z)+=O(9)); PC(24:0/18:2(9Z,11E)+=O(13)); PC(24:0/18:3(10,12,15)-OH(9)); PC(24:0/18:3(9,11,15)-OH(13)); PC(24:0/20:3(5Z,11Z,14Z)-O(8,9)); PC(24:0/20:3(5Z,8Z,11Z)-O(14R,15S)); PC(24:0/20:3(5Z,8Z,14Z)-O(11S,12R)); PC(24:0/20:3(6,8,11)-OH(5)); PC(24:0/20:3(8Z,11Z,14Z)-2OH(5,6)); PC(24:0/20:3(8Z,11Z,14Z)-O(5,6)); PC(24:0/20:4(5E,8Z,12Z,14Z)-OH(11R)); PC(24:0/20:4(5Z,7E,11Z,14Z)-OH(9)); PC(24:0/20:4(5Z,8Z,10E,14Z)-OH(12S)); PC(24:0/20:4(5Z,8Z,11Z,13E)+=O(15)); PC(24:0/20:4(5Z,8Z,11Z,13E)-OH(15S)); PC(24:0/20:4(5Z,8Z,11Z,14Z)-OH(16R)); PC(24:0/20:4(5Z,8Z,11Z,14Z)-OH(17)); PC(24:0/20:4(5Z,8Z,11Z,14Z)-OH(18R)); PC(24:0/20:4(5Z,8Z,11Z,14Z)-OH(19S)); PC(24:0/20:4(5Z,8Z,11Z,14Z)-OH(20)); PC(24:0/20:4(6E,8Z,11Z,13E)-2OH(5S,15S)); PC(24:0/20:4(6E,8Z,11Z,14Z)+=O(5)); PC(24:0/20:4(6E,8Z,11Z,14Z)-OH(5S)); PC(24:0/20:4(6Z,8E,10E,14Z)-2OH(5S,12R)); PC(24:0/20:4(7E,9E,11Z,13E)-3OH(5S,6R,15S)); PC(24:0/20:4(8Z,11Z,14Z,17Z)-2OH(5S,6R)); PC(24:0/20:5(5Z,8Z,10E,14Z,17Z)-OH(12)); PC(24:0/20:5(5Z,8Z,11Z,14Z,16E)-OH(18)); PC(24:0/20:5(5Z,8Z,11Z,14Z,16E)-OH(18R)); PC(24:0/20:5(6E,8Z,11Z,14Z,17Z)-OH(5)); PC(24:0/20:5(7Z,9Z,11E,13E,17Z)-3OH(5,6,15)); PC(24:0/22:5(4Z,7Z,10Z,13Z,19Z)-O(16,17)); PC(24:0/22:6(4Z,7Z,10Z,12E,16Z,19Z)-OH(14)); PC(24:0/22:6(4Z,7Z,10Z,13E,15E,19Z)-OH(17)); PC(24:0/22:6(4Z,7Z,11E,13Z,15E,19Z)-2OH(10S,17)); PC(24:0/22:6(4Z,8Z,10Z,13Z,16Z,19Z)-OH(7)); PC(24:0/22:6(5Z,7Z,10Z,13Z,16Z,19Z)-OH(4)); PC(24:0/22:6(5Z,8E,10Z,13Z,15E,19Z)-2OH(7S, 17S)); PC(24:0/5-iso PGF2VI); PC(24:0/6 keto-PGF1alpha); PC(24:0/LTE4); PC(24:0/PGD1); PC(24:0/PGD2); PC(24:0/PGE1); PC(24:0/PGE2); PC(24:0/PGF1alpha); PC(24:0/PGF2alpha); PC(24:0/PGJ2); PC(24:0/TXB2); PC(24:1(15Z)/18:1(12Z)-2OH(9,10)); PC(24:1(15Z)/18:1(12Z)-O(9S,10R)); PC(24:1(15Z)/18:1(9Z)-O(12,13)); PC(24:1(15Z)/18:2(10E,12Z)+=O(9)); PC(24:1(15Z)/18:2(9Z,11E)+=O(13)); PC(24:1(15Z)/18:3(10,12,15)-OH(9)); PC(24:1(15Z)/18:3(9,11,15)-OH(13)); PC(24:1(15Z)/20:3(5Z,11Z,14Z)-O(8,9)); PC(24:1(15Z)/20:3(5Z,8Z,11Z)-O(14R,15S)); PC(24:1(15Z)/20:3(5Z,8Z,14Z)-O(11S,12R)); PC(24:1(15Z)/20:3(6,8,11)-OH(5)); PC(24:1(15Z)/20:3(8Z,11Z,14Z)-2OH(5,6)); PC(24:1(15Z)/20:3(8Z,11Z,14Z)-O(5,6)); PC(24:1(15Z)/20:4(5E,8Z,12Z,14Z)-OH(11R)); PC(24:1(15Z)/20:4(5Z,7E,11Z,14Z)-OH(9)); PC(24:1(15Z)/20:4(5Z,8Z,10E,14Z)-OH(12S)); PC(24:1(15Z)/20:4(5Z,8Z,11Z,13E)+=O(15)); PC(24:1(15Z)/20:4(5Z,8Z,11Z,13E)-OH(15S)); PC(24:1(15Z)/20:4(5Z,8Z,11Z,14Z)-OH(16R)); PC(24:1(15Z)/20:4(5Z,8Z,11Z,14Z)-OH(17)); PC(24:1(15Z)/20:4(5Z,8Z,11Z,14Z)-OH(18R)); PC(24:1(15Z)/20:4(5Z,8Z,11Z,14Z)-OH(19S)); PC(24:1(15Z)/20:4(5Z,8Z,11Z,14Z)-OH(20)); PC(24:1(15Z)/20:4(6E,8Z,11Z,13E)-2OH(5S,15S)); PC(24:1(15Z)/20:4(6E,8Z,11Z,14Z)+=O(5)); PC(24:1(15Z)/20:4(6E,8Z,11Z,14Z)-OH(5S)); PC(24:1(15Z)/20:4(6Z,8E,10E,14Z)-2OH(5S,12R)); PC(24:1(15Z)/20:4(7E,9E,11Z,13E)-3OH(5S,6R,15S)); PC(24:1(15Z)/20:4(8Z,11Z,14Z,17Z)-2OH(5S,6R)); PC(24:1(15Z)/20:5(5Z,8Z,10E,14Z,17Z)-OH(12)); PC(24:1(15Z)/20:5(5Z,8Z,11Z,14Z,16E)-OH(18)); PC(24:1(15Z)/20:5(5Z,8Z,11Z,14Z,16E)-OH(18R)); PC(24:1(15Z)/20:5(6E,8Z,11Z,14Z,17Z)-OH(5)); PC(24:1(15Z)/20:5(7Z,9Z,11E,13E,17Z)-3OH(5,6,15)); PC(24:1(15Z)/22:5(4Z,7Z,10Z,13Z,19Z)-O(16,17)); PC(24:1(15Z)/22:6(4Z,7Z,10Z,12E,16Z,19Z)-OH(14)); PC(24:1(15Z)/22:6(4Z,7Z,10Z,13E,15E,19Z)-OH(17)); PC(24:1(15Z)/22:6(4Z,7Z,11E,13Z,15E,19Z)-2OH(10S,17)); PC(24:1(15Z)/22:6(4Z,8Z,10Z,13Z,16Z,19Z)-OH(7)); PC(24:1(15Z)/22:6(5Z,7Z,10Z,13Z,16Z,19Z)-OH(4)); PC(24:1(15Z)/22:6(5Z,8E,10Z,13Z,15E,19Z)-2OH(7S, 17S)); PC(24:1(15Z)/5-iso PGF2VI); PC(24:1(15Z)/6 keto-PGF1alpha); PC(24:1(15Z)/LTE4); PC(24:1(15Z)/PGD1); PC(24:1(15Z)/PGD2); PC(24:1(15Z)/PGE1); PC(24:1(15Z)/PGE2); PC(24:1(15Z)/PGF1alpha); PC(24:1(15Z)/PGF2alpha); PC(24:1(15Z)/PGJ2); PC(24:1(15Z)/TXB2); PC(2:0/18:1(12Z)-2OH(9,10)); PC(2:0/18:1(12Z)-O(9S,10R)); PC(2:0/18:1(9Z)-O(12,13)); PC(2:0/18:2(10E,12Z)+=O(9)); PC(2:0/18:2(9Z,11E)+=O(13)); PC(2:0/18:3(10,12,15)-OH(9)); PC(2:0/18:3(9,11,15)-OH(13)); PC(2:0/20:3(5Z,11Z,14Z)-O(8,9))

Protein: Cytosolic phospholipase A2 zeta (gene PLA2G4F, UniProt Q68DD2, HMDBP07865, locus 15q15.1); also called Phospholipase A2 group IVF, cPLA2-zeta (part 8 of 10)